R_gnavus (DriesClose/Validation-PaRMMoSaHN): ethanolamine utilization
Organism: an organism or community that the file does not name
21 reactions and 11 genes.

1. ATP:acetate phosphotransferase (rxn00225_c0), EC 2.7.2.1
   ATP + Acetate <=> ADP + Acetylphosphate  (cytosol)
   Genes: BPNJPA_08635
   KEGG R00315; MetaNetX MNXR95269

2. acetyl-CoA:phosphate acetyltransferase (rxn00173_c0), EC 2.3.1.8
   Phosphate + Acetyl-CoA <=> CoA + Acetylphosphate  (cytosol)
   Genes: BPNJPA_08640
   KEGG R00230; MetaNetX MNXR103319

3. Ethanol:NAD+ oxidoreductase (rxn00543_c0), EC 1.1.1.1
   NAD + Ethanol <=> H+ + NADH + Acetaldehyde  (cytosol)
   Genes: BPNJPA_00800
   KEGG R00754; MetaNetX MNXR95725

4. acetaldehyde:NAD+ oxidoreductase (CoA-acetylating) (rxn00171_c0), EC 1.2.1.10
   NAD + CoA + Acetaldehyde <=> H+ + NADH + Acetyl-CoA  (cytosol)
   Genes: BPNJPA_12530
   KEGG R00228; MetaNetX MNXR95210

5. Glycerol:NAD+ oxidoreductase (rxn00763_c0), EC 1.1.1.1
   NAD + Glycerol <=> H+ + NADH + D-Glyceraldehyde  (cytosol)
   Genes: BPNJPA_00280 or BPNJPA_00800 or BPNJPA_09320 or BPNJPA_12300
   KEGG R01036; MetaNetX MNXR95709

6. butanal:NAD+ oxidoreductase (CoA-acylating) (rxn00869_c0), EC 1.2.1.57
   NAD + CoA + Butanal <=> H+ + NADH + Butyryl-CoA  (cytosol)
   Genes: BPNJPA_00800 or BPNJPA_12530
   KEGG R01172; MetaNetX MNXR96320

7. Retinol:NAD+ oxidoreductase (rxn01530_c0), EC 1.1.1.1
   NAD + Retinol <=> H+ + NADH + Retinal  (cytosol)
   Genes: BPNJPA_00800
   KEGG R02124; MetaNetX MNXR103439

8. Propane-1,3-diol:NAD+ 1-oxidoreductase (rxn01710_c0), EC 1.1.1.1
   H+ + NADH + Propanal <=> NAD + Optal  (cytosol)
   Genes: BPNJPA_00800 or BPNJPA_01710 or BPNJPA_07535 or BPNJPA_09015 or BPNJPA_12475
   KEGG R02377; MetaNetX MNXR95727

9. Phenylethylalcohol:NAD+ oxidoreductase (rxn01902_c0), EC 1.1.1.1
   NAD + 2-phenylethanol <=> H+ + NADH + alpha-Tolualdehyde  (cytosol)
   Genes: BPNJPA_00800
   KEGG R02611; MetaNetX MNXR95722

10. 4-Hydroxyphenylethanol:NAD+ oxidoreductase (rxn02996_c0), EC 1.1.1.1
   NAD + Tyrosol <=> H+ + NADH + 4-Hydroxyphenylacetaldehyde  (cytosol)
   Genes: BPNJPA_00800
   KEGG R04304; MetaNetX MNXR108795

11. rxn03282 (rxn03282_c0), EC 1.1.1.1
   NAD + 5beta-Cholestane-3alpha,7alpha,26-triol <=> H+ + NADH + 3alpha,7alpha-Dihydroxy-5beta-cholestan-26-al  (cytosol)
   Genes: BPNJPA_00800
   KEGG R04805; MetaNetX MNXR109129

12. 3,4-Dihydroxyphenylethyleneglycol:NAD+ oxidoreductase (rxn03333_c0), EC 1.1.1.1
   NAD + 3,4-Dihydroxyphenylethyleneglycol <=> H+ + NADH + 3,4-Dihydroxymandelaldehyde  (cytosol)
   Genes: BPNJPA_00800
   KEGG R04880; MetaNetX MNXR94833

13. 3-Methylbutanol:NAD(P) oxidoreductase (rxn03955_c0), EC 1.1.1.1
   NAD + Isoamyl alcohol <=> H+ + NADH + 3-Methylbutanal  (cytosol)
   Genes: BPNJPA_00800
   MetaNetX MNXR95720

14. 1-hydroxymethylnaphthalene:NAD+ oxidoreductase (rxn04726_c0), EC 1.1.1.1
   NAD + 1-Naphthalenemethanol <=> H+ + NADH + 1-Naphthaldehyde  (cytosol)
   Genes: BPNJPA_00800
   KEGG R06917; MetaNetX MNXR110642

15. (2-naphthyl)methanol:NAD+ oxidoreductase (rxn04736_c0), EC 1.1.1.1
   NAD + (2-Naphthyl)methanol <=> H+ + NADH + 2-Naphthaldehyde  (cytosol)
   Genes: BPNJPA_00800
   KEGG R06927; MetaNetX MNXR110652

16. Trichloroethanol:NAD+ oxidoreductase (rxn04908_c0), EC 1.1.1.1
   H+ + NADH + Chloral hydrate => H2O + NAD + Trichloroethanol  (cytosol)
   Genes: BPNJPA_00800
   KEGG R07105; MetaNetX MNXR110813

17. alcophosphamide:NAD+ oxidoreductase (rxn11809_c0), EC 1.1.1.1
   H+ + NADH + Aldophosphamide <=> NAD + Alcophosphamide  (cytosol)
   Genes: BPNJPA_00800
   KEGG R08281; MetaNetX MNXR111836

18. 2-phenyl-1,3-propanediol monocarbamate:NAD+ oxidoreductase (rxn11834_c0), EC 1.1.1.1
   NAD + 2-Phenyl-1,3-propanediol monocarbamate <=> H+ + NADH + 3-Carbamoyl-2-phenylpropionaldehyde  (cytosol)
   Genes: BPNJPA_00800
   KEGG R08306; MetaNetX MNXR111858

19. 4-hydroxy-5-phenyltetrahydro-1,3-oxazin-2-one:NAD+ oxidoreductase (rxn11838_c0), EC 1.1.1.1
   NAD + 4-Hydroxy-5-phenyltetrahydro-1,3-oxazin-2-one <=> H+ + NADH + 5-Phenyl-1,3-oxazinane-2,4-dione  (cytosol)
   Genes: BPNJPA_00800
   KEGG R08310; MetaNetX MNXR111862

20. trans-3-Chloro-2-propene-1-ol:NAD+ oxidoreductase (rxn14054_c0), EC 1.1.1.1
   NAD + trans-3-Chloro-2-propene-1-ol <=> H+ + NADH + 3-Chloroallyl aldehyde  (cytosol)
   Genes: BPNJPA_00800
   KEGG R05233; MetaNetX MNXR109409

21. cis-3-Chloro-2-propene-1-ol:NAD+ oxidoreductase (rxn14089_c0), EC 1.1.1.1
   NAD + cis-3-Chloro-2-propene-1-ol <=> H+ + NADH + cis-3-Chloroallyl aldehyde  (cytosol)
   Genes: BPNJPA_00800
   KEGG R05234; MetaNetX MNXR109410

Genes: BPNJPA_12530, BPNJPA_08640, BPNJPA_08635, BPNJPA_00800, BPNJPA_00280, BPNJPA_09320, BPNJPA_12300, BPNJPA_01710, BPNJPA_07535, BPNJPA_09015, BPNJPA_12475